Path2Models BMID000000142385: Fatty acid degradation
Organism: Ketogulonicigenium vulgare (strain WSH-001)
2 reactions and 2 genes.
The model assigns no subsystems; reactions are grouped by the KEGG pathway of their KEGG reaction, so a group may be only a fragment of its pathway. Arrows are two-way because the pipeline did not curate directions.

1. primary_alcohol:NAD+ oxidoreductase (MNXR5765_i), EC 1.1.1.1, 1.1.1.71
   H(+) + NADH(2-) + aldehyde <=> NAD(+) + a primary alcohol  (intracellular)
   Genes: KVU_2476
   KEGG R00623, R07326

2. rubredoxin:NAD+ oxidoreductase (MNXR20782_i), EC 1.18.1.1, 1.18.1.3, 1.18.1.4
   H(+) + 2 a reduced rubredoxin + NAD(+) <=> NADH(2-) + 2 an oxidized rubredoxin  (intracellular)
   Genes: KVU_0054
   KEGG R02000

Genes: KVU_2476, KVU_0054